KBase model GCF_000016065.1: genome-scale metabolic model of Shewanella loihica PV-4

The model has 1182 reactions, 1070 metabolites and 798 genes. Metabolites by compartment: cytosol 999, extracellular space 71.
The model file names no subsystems; reactions are grouped by the subsystem or pathway that their identifiers have in BiGG, VMH, KEGG or MetaCyc, so a group may be only a fragment of its pathway.

Subsystems (reactions, genes):
- Reactions with no subsystem: 209, 192
- Glycerophospholipid metabolism: 104, 20
- Exchange and demand reactions: 74, 0
- Purine metabolism: 62, 42
- Pyrimidine metabolism: 60, 41
- Transport: 37, 42
- Arginine and proline metabolism: 30, 28
- Porphyrin and chlorophyll metabolism: 25, 21
- Transport, Inner Membrane: 25, 21
- Valine, leucine and isoleucine degradation: 24, 24
- Fatty acid biosynthesis: 22, 25
- Glycolysis / Gluconeogenesis: 21, 30
- Glycine, serine and threonine metabolism: 21, 26
- Phenylalanine, tyrosine and tryptophan biosynthesis: 19, 18
- Fatty acid elongation: 18, 10
- Ubiquinone and other terpenoid-quinone biosynthesis: 18, 19
- Lipopolysaccharide biosynthesis: 18, 13
- Cysteine and methionine metabolism: 17, 14
- Pentose phosphate pathway: 16, 14
- Folate biosynthesis: 15, 14
- Histidine metabolism: 15, 15
- Alanine, aspartate and glutamate metabolism: 15, 24
- Citrate cycle (TCA cycle): 12, 11
- Pantothenate and CoA biosynthesis: 12, 10
- Terpenoid backbone biosynthesis: 12, 8
- Pyruvate metabolism: 12, 15
- Oxidative Phosphorylation: 11, 32
- Nicotinate and nicotinamide metabolism: 11, 12
- Propanoate metabolism: 11, 10
- Amino sugar and nucleotide sugar metabolism: 11, 12
- Glyoxylate and dicarboxylate metabolism: 10, 12
- Lipopolysaccharide Biosynthesis / Recycling: 10, 0
- Vitamin B6 metabolism: 9, 9
- Riboflavin metabolism: 9, 9
- Valine, leucine and isoleucine biosynthesis: 9, 7
- Lysine biosynthesis: 9, 7
- One carbon pool by folate: 8, 7
- Peptidoglycan biosynthesis: 7, 4
- Inorganic Ion Transport and Metabolism: 7, 9
- Fatty Acid Degradation: 7, 14
- Cofactor and Prosthetic Group Biosynthesis: 6, 9
- Phenylalanine metabolism: 6, 10
- Glutathione metabolism: 5, 12
- Starch and sucrose metabolism: 5, 5
- Streptomycin biosynthesis: 5, 9
- beta-Alanine metabolism: 5, 11
- Thiamine metabolism: 5, 3
- Sulfur metabolism: 4, 4
- Alternate Carbon Metabolism: 3, 3
- Transport, extracellular: 3, 3
- Nitrogen metabolism: 3, 4
- Carbon fixation in photosynthetic organisms: 3, 3
- Galactose metabolism: 3, 6
- D-Glutamine and D-glutamate metabolism: 3, 3
- Biotin metabolism: 3, 3
- Glycerolipid metabolism: 3, 7
- Cysteine Metabolism: 2, 3
- Taurine and hypotaurine metabolism: 2, 2
- Transport, Vacuolar: 2, 3
- Inositol phosphate metabolism: 2, 1
- Methane metabolism: 2, 2
- Pentose and glucuronate interconversions: 2, 3
- superpathway of chorismate metabolism: 2, 1
- Lysine degradation: 2, 3
- Citric Acid Cycle: 2, 8
- Lipid A-core biosynthesis (E. coli K-12): 2, 2
- Butanoate metabolism: 2, 10
- adenosylcobalamin biosynthesis II (aerobic): 2, 1
- D-Alanine metabolism: 2, 1
- aerobic respiration I (cytochrome c): 2, 10
- Synthesis and degradation of ketone bodies: 2, 3
- L-carnitine degradation I: 2, 2
- Benzoate degradation: 2, 3
- long-chain fatty acid activation: 2, 8
- Biosynthesis of siderophore group nonribosomal peptides: 1, 2
- S-adenosyl-L-methionine cycle I: 1, 1
- superpathway of (Kdo)2-lipid A biosynthesis: 1, 1
- (aminomethyl)phosphonate degradation: 1, 1
- Purine and Pyrimidine Biosynthesis: 1, 1
- Cyanoamino acid metabolism: 1, 1
- Teichoic acid biosynthesis: 1, 1
- superpathway of phospholipid biosynthesis I (bacteria): 1, 3
- Peptidoglycan Metabolism: 1, 1
- Tyrosine metabolism: 1, 1
- superoxide radicals degradation: 1, 1
- rubber biosynthesis: 1, 1
- Lipids: 1, 3
- Fructose and mannose metabolism: 1, 1
- heterolactic fermentation: 1, 1
- ATP biosynthesis: 1, 5
- superpathway of methylglyoxal degradation: 1, 1
- ophiobolin F biosynthesis: 1, 1
- enterobacterial common antigen biosynthesis: 1, 2
- Quinone Biosynthesis: 1, 1
- Selenocompound metabolism: 1, 1
- Tryptophan metabolism: 1, 1
- pyruvate fermentation to hexanol (engineered): 1, 3
- Methionine and cysteine metabolism: 1, 1
- L-valine degradation I: 1, 1
- Valine, leucine, and isoleucine metabolism: 1, 4
- Carbon fixation pathways in prokaryotes: 1, 8
- superpathway of cytosolic glycolysis (plants), pyruvate dehydrogenase and TCA cycle: 1, 2
- Channel-type facilitator: 1, 3
- Nucleotide Metabolism: 1, 1
- Aminobenzoate degradation: 1, 3
- superpathway of histidine, purine, and pyrimidine biosynthesis: 1, 1
- Transport, Outer Membrane Porin: 1, 5
- Respiration: 1, 1
- pyruvate fermentation to ethanol II: 1, 1
- pentose phosphate pathway (oxidative branch) I: 1, 1
- Fatty acid activation: 1, 8
- Fatty acid synthesis: 1, 0
- L-lysine biosynthesis I: 1, 0

Biomass reaction GramNegativeBiomass auto biomass: 35.5403 H2O + 40.1102 ATP + 0.00309647 NAD + 0.00309647 NADP + 0.00309647 CoA + 0.00309647 FAD + 0.00309647 Pyridoxal phosphate + 0.00309647 S-Adenosyl-L-methionine + 0.219088 L-Glutamate + 0.00309647 Heme + 0.00309647 Mn2+ + 0.50987 Glycine + 0.00309647 Zn2+ + 0.427934 L-Alanine + 0.135407 GTP + 0.285438 L-Lysine + 0.200831 L-Aspartate + 0.00309647 GSH + 0.00309647 Sulfate + 0.246697 L-Arginine + 0.0841036 CTP + 0.219088 L-Glutamine + 0.179456 L-Serine + 0.00309647 TPP + 0.00309647 Cu2+ + 0.127801 L-Methionine + 0.0908319 UTP + 0.00309647 Ca2+ + 0.0472019 L-Tryptophan + 0.154519 L-Phenylalanine + 0.120677 L-Tyrosine + 0.0761465 L-Cysteine + 0.00309647 Tetrahydrofolate + 0.00309647 Cl- + 0.375389 L-Leucine + 0.0148346 dATP + 0.00309647 Putrescine + 0.0792636 L-Histidine + 0.184355 L-Proline + 0.200831 L-Asparagine + 0.00309647 Co2+ + 0.352233 L-Valine + 0.211073 L-Threonine + 0.00309647 Calomide + 0.00309647 10-Formyltetrahydrofolate + 0.00309647 K+ + 0.00309647 Riboflavin + 0.0172055 dGTP + 0.00309647 Mg + 0.00309647 Spermidine + 0.241799 L-Isoleucine + 0.00309647 5-Methyltetrahydrofolate + 0.0172055 dCTP + 0.0148346 TTP + 0.00309647 Siroheme + 0.0250106 Bactoprenyl diphosphate + 0.00309647 Fe2+ + 0.00309647 fe3 + 0.00309647 ACP + 0.00309647 2-Demethylmenaquinone 8 + 0.0250106 core oligosaccharide lipid A + 0.00309647 Menaquinone 8 + 0.010648 phosphatidylethanolamine dioctadecanoyl + 0.010648 Phosphatidylglycerol dioctadecanoyl + 0.00309647 Ubiquinone-8 + 0.0250106 Peptidoglycan polymer (n subunits) + 0.010648 Diisoheptadecanoylphosphatidylethanolamine + 0.010648 Dianteisoheptadecanoylphosphatidylethanolamine + 0.010648 Diisoheptadecanoylphosphatidylglycerol + 0.010648 Dianteisoheptadecanoylphosphatidylglycerol + 0.010648 Stearoylcardiolipin (B. subtilis) + 0.010648 Isoheptadecanoylcardiolipin (B. subtilis) + 0.010648 Anteisoheptadecanoylcardiolipin (B. subtilis) + Protein biosynthesis + DNA replication + RNA transcription => 40 ADP + 39.9969 Phosphate + 0.484598 PPi + 40 H+ + 0.00309647 Dimethylbenzimidazole + 0.00309647 Cobinamide + Biomass + 0.00309647 apo-ACP + 0.0250106 Peptidoglycan polymer (n-1 subunits)